Pseudomonas_E_iridis_S37_bc32__testmultiplegenomes_RAST_fbamodel_SEED_model (TheMEMOLab/SalmonMicrobialGenomeAtlas_SMGA): Porphyrin and chlorophyll metabolism
Organism: an organism or community that the file does not name
36 reactions and 34 genes.
The model file names no subsystems; reactions are grouped by the subsystem or pathway that their identifiers have in BiGG, VMH, KEGG or MetaCyc, so a group may be only a fragment of its pathway.

- 4 H+ + UroporphyrinogenI => 4 CO2 + CoproporphyrinogenI in the cytosol_0. Uroporphyrinogen I carboxy-lyase (EC 4.1.1.37), encoded by Pseudomonas_E_iridis_S37_bc32__testmultiplegenomes.RAST.CDS.4522.
- S-Adenosyl-L-methionine + Precorrin 2 <=> S-Adenosyl-homocysteine + H+ + Precorrin 3A in the cytosol_0. S-Adenosyl-L-methionine:precorrin-4 C20-methyltransferase (EC 2.1.1.130), encoded by Pseudomonas_E_iridis_S37_bc32__testmultiplegenomes.RAST.CDS.4312.
- H2O + S-Adenosyl-L-methionine + Precorrin 5 <=> S-Adenosyl-homocysteine + Acetate + 2 H+ + Precorrin 6A in the cytosol_0. Precorrin 5 <=> Precorrin 6X (EC 2.1.1.152), encoded by Pseudomonas_E_iridis_S37_bc32__testmultiplegenomes.RAST.CDS.2680.
- S-Adenosyl-L-methionine + Precorrin 4 <=> S-Adenosyl-homocysteine + H+ + Precorrin 5 in the cytosol_0. S-adenosyl-L-methionine:precorrin-4 C11 methyltransferase (EC 2.1.1.133), encoded by Pseudomonas_E_iridis_S37_bc32__testmultiplegenomes.RAST.CDS.1792.
- S-Adenosyl-L-methionine + Cobalt-precorrin 5B <=> S-Adenosyl-homocysteine + H+ + Cobalt-precorrin 6 in the cytosol_0. S adenosyl L methionine cobalt precorrin 5B C1 methyltransferase (EC 2.1.1.195), encoded by Pseudomonas_E_iridis_S37_bc32__testmultiplegenomes.RAST.CDS.4315.
- S-Adenosyl-L-methionine + Precorrin 3B <=> S-Adenosyl-homocysteine + 2 H+ + Precorrin 4 in the cytosol_0. S-Adenosyl-L-methionine:precorrin-3B C17-methyltransferase (EC 2.1.1.131), encoded by Pseudomonas_E_iridis_S37_bc32__testmultiplegenomes.RAST.CDS.4311.
- NADP + Precorrin 6B <=> NADPH + H+ + Precorrin 6A in the cytosol_0. precorrin-6Y:NADP+ oxidoreductase (EC 1.3.1.54), encoded by Pseudomonas_E_iridis_S37_bc32__testmultiplegenomes.RAST.CDS.4316.
- ATP + H+ + Cob(I)yrinate diamide => Triphosphate + Adenosyl cobyrinate diamide in the cytosol_0. ATP:cob(I)yrinic acid-a,c-diamide Cobeta-adenosyltransferase (EC 2.5.1.17), encoded by Pseudomonas_E_iridis_S37_bc32__testmultiplegenomes.RAST.CDS.530 or Pseudomonas_E_iridis_S37_bc32__testmultiplegenomes.RAST.CDS.3273.
- 4 H2O + 4 ATP + 4 L-Glutamine + Adenosyl cobyrinate diamide => 4 ADP + 4 Phosphate + 4 L-Glutamate + 4 H+ + Adenosylcobyric acid in the cytosol_0. adenosylcobyric acid synthase (glutamine-hydrolysing) (EC 6.3.5.10), encoded by Pseudomonas_E_iridis_S37_bc32__testmultiplegenomes.RAST.CDS.3268.
- ATP + (R)-1-Aminopropan-2-yl phosphate + Adenosylcobyric acid => ADP + Phosphate + H+ + Adenosyl cobinamide phosphate in the cytosol_0. adenosylcobyric acid:(R)-1-aminopropan-2-yl phosphate ligase (EC 6.3.1.10), encoded by Pseudomonas_E_iridis_S37_bc32__testmultiplegenomes.RAST.CDS.3270.
- GTP + Adenosyl cobinamide phosphate => PPi + H+ + Adenosylcobinamide-GDP in the cytosol_0. Adenosyl cobinamide phosphate guanyltransferase (EC 2.7.7.62), encoded by Pseudomonas_E_iridis_S37_bc32__testmultiplegenomes.RAST.CDS.3267.
- alpha-Ribazole + Adenosylcobinamide-GDP <=> H+ + GMP + Calomide in the cytosol_0. Adenosylcobalamin 5'-phosphate synthase (EC 2.7.8.26), encoded by Pseudomonas_E_iridis_S37_bc32__testmultiplegenomes.RAST.CDS.3264.
- ATP + 1-Aminopropan-2-ol + Adenosylcobyric acid => ADP + Phosphate + H+ + Adenosyl cobinamide in the cytosol_0. adenosylcobyric acid:(R)-1-aminopropan-2-ol ligase (ADP-forming) (EC 6.3.1.10), encoded by Pseudomonas_E_iridis_S37_bc32__testmultiplegenomes.RAST.CDS.3270.
- ATP + Adenosyl cobinamide => ADP + H+ + Adenosyl cobinamide phosphate in the cytosol_0. Adenosyl cobinamide kinase (EC 2.7.1.156), encoded by Pseudomonas_E_iridis_S37_bc32__testmultiplegenomes.RAST.CDS.3267.
- GTP + Adenosyl cobinamide => GDP + H+ + Adenosyl cobinamide phosphate in the cytosol_0. rxn04413 (EC 2.7.1.156), encoded by Pseudomonas_E_iridis_S37_bc32__testmultiplegenomes.RAST.CDS.3267.
- 2 5-Aminolevulinate => 2 H2O + H+ + Porphobilinogen in the cytosol_0. 5 aminolevulinate hydro lyase adding 5 aminolevulinate and cyclizing porphobilinogen forming (EC 4.2.1.24), encoded by Pseudomonas_E_iridis_S37_bc32__testmultiplegenomes.RAST.CDS.5264 or Pseudomonas_E_iridis_S37_bc32__testmultiplegenomes.RAST.CDS.1252.
- H2O + 4 Porphobilinogen => 4 NH3 + Hydroxymethylbilane in the cytosol_0. porphobilinogen 4 2 carboxyethyl 3 carboxymethylpyrrol 2 ylmethyltransferase hydrolysing (EC 2.5.1.61, 4.3.1.8), encoded by Pseudomonas_E_iridis_S37_bc32__testmultiplegenomes.RAST.CDS.5243.
- Hydroxymethylbilane <=> H2O + UroporphyrinogenIII in the cytosol_0. Hydroxymethylbilane hydro-lyase(cyclizing) (EC 4.2.1.75), encoded by Pseudomonas_E_iridis_S37_bc32__testmultiplegenomes.RAST.CDS.5244.
- 4 H+ + UroporphyrinogenIII => 4 CO2 + CoproporphyrinogenIII in the cytosol_0. Uroporphyrinogen-III carboxy-lyase (EC 4.1.1.37), encoded by Pseudomonas_E_iridis_S37_bc32__testmultiplegenomes.RAST.CDS.4522.
- 2 S-Adenosyl-L-methionine + CoproporphyrinogenIII => 2 CO2 + 2 L-Methionine + ProtoporphyrinogenIX + 2 5'-Deoxyadenosine in the cytosol_0. coproporphyrinogen III S adenosyl L methionine oxidoreductasedecarboxylating (EC 1.3.98.3, 1.3.99.22), encoded by Pseudomonas_E_iridis_S37_bc32__testmultiplegenomes.RAST.CDS.3064.
- O2 + 2 H+ + CoproporphyrinogenIII => 2 H2O + 2 CO2 + ProtoporphyrinogenIX in the cytosol_0. Coproporphyrinogen:oxygen oxidoreductase(decarboxylating) (EC 1.3.3.3), encoded by Pseudomonas_E_iridis_S37_bc32__testmultiplegenomes.RAST.CDS.4893.
- NAD + Precorrin 2 <=> NADH + 2 H+ + Sirohydrochlorin in the cytosol_0. S-Adenosyl-L-methionine:uroporphyrin-III C-methyltransferase (EC 1.3.1.76), encoded by Pseudomonas_E_iridis_S37_bc32__testmultiplegenomes.RAST.CDS.1422.
- 2 H+ + Siroheme <=> Sirohydrochlorin + Fe2+ in the cytosol_0. S-Adenosyl-L-methionine:uroporphyrin-III C-methyltransferase (EC 4.99.1.4), encoded by Pseudomonas_E_iridis_S37_bc32__testmultiplegenomes.RAST.CDS.1422.
- Protoporphyrin + Fe2+ <=> Heme + 2 H+ in the cytosol_0. protoheme ferro lyase protoporphyrin forming (EC 4.99.1.1), encoded by Pseudomonas_E_iridis_S37_bc32__testmultiplegenomes.RAST.CDS.1992 or Pseudomonas_E_iridis_S37_bc32__testmultiplegenomes.RAST.CDS.194.
- H2O + Heme + Farnesyldiphosphate => PPi + H+ + hemeO in the cytosol_0. protoheme IX farnesyltransferase (EC 2.5.1.-), encoded by Pseudomonas_E_iridis_S37_bc32__testmultiplegenomes.RAST.CDS.4846 or Pseudomonas_E_iridis_S37_bc32__testmultiplegenomes.RAST.CDS.281.
- O2 + 4 H+ + 4 Fe2+ => 2 H2O + 4 fe3 in the cytosol_0. Fe(II):oxygen oxidoreductase (EC 1.16.3.1), encoded by Pseudomonas_E_iridis_S37_bc32__testmultiplegenomes.RAST.CDS.419 or Pseudomonas_E_iridis_S37_bc32__testmultiplegenomes.RAST.CDS.5674.
- H+ + L-Threonine phosphate => CO2 + (R)-1-Aminopropan-2-yl phosphate in the cytosol_0. L-threonine-O-3-phosphate carboxy-lyase (EC 4.1.1.81), encoded by Pseudomonas_E_iridis_S37_bc32__testmultiplegenomes.RAST.CDS.3269.
- 5-Aminolevulinate <=> L-Glutamate1-semialdehyde in the cytosol_0. (S)-4-Amino-5-oxopentanoate 4,5-aminomutase (EC 5.4.3.8), encoded by Pseudomonas_E_iridis_S37_bc32__testmultiplegenomes.RAST.CDS.5785.
- 2 S-Adenosyl-L-methionine + Precorrin 6B => CO2 + 2 S-Adenosyl-homocysteine + 2 H+ + Precorrin 8 in the cytosol_0. S Adenosyl L methionine 1 precorrin 6Y C5 15 methyltransferase C 12 decarboxylating (EC 2.1.1.132), encoded by Pseudomonas_E_iridis_S37_bc32__testmultiplegenomes.RAST.CDS.4314.
- 3 H+ + Precorrin 8 <=> Hydrogenobyrinate in the cytosol_0. Precorrin 8X 11,12-methylmutase (EC 5.4.1.2, 5.4.99.61), encoded by Pseudomonas_E_iridis_S37_bc32__testmultiplegenomes.RAST.CDS.4313.
- H2O + ATP + Co2+ + Hydrogenobyrinate diamide => ADP + Phosphate + 2 H+ + Cob(II)yrinate diamide in the cytosol_0. hydrogenobyrinic-acid-a,c-diamide:cobalt cobalt-ligase (ADP-forming) (EC 6.6.1.2), encoded by Pseudomonas_E_iridis_S37_bc32__testmultiplegenomes.RAST.CDS.1798.
- ATP + H+ + Cobinamide => Triphosphate + Adenosyl cobinamide in the cytosol_0. ATP:cobinamide Cobeta-adenosyltransferase (EC 2.5.1.17), encoded by Pseudomonas_E_iridis_S37_bc32__testmultiplegenomes.RAST.CDS.530 or Pseudomonas_E_iridis_S37_bc32__testmultiplegenomes.RAST.CDS.3273 or Pseudomonas_E_iridis_S37_bc32__testmultiplegenomes.RAST.CDS.3273.
- ATP + Cbl => Calomide + Triphosphate in the cytosol_0. ATP:cob(I)alamin Co-beta-adenosyltransferase (EC 2.5.1.17), encoded by Pseudomonas_E_iridis_S37_bc32__testmultiplegenomes.RAST.CDS.530 or Pseudomonas_E_iridis_S37_bc32__testmultiplegenomes.RAST.CDS.3273.
- 2 H2O + 2 ATP + 2 L-Glutamine + Cobyrinate => 2 ADP + 2 Phosphate + 2 L-Glutamate + 2 H+ + Cob(II)yrinate diamide in the cytosol_0. cobyrinate L glutamine amido ligase ADP forming (EC 6.3.5.11), encoded by Pseudomonas_E_iridis_S37_bc32__testmultiplegenomes.RAST.CDS.3272.
- Nicotinate ribonucleotide + Dimethylbenzimidazole <=> H+ + Niacin + alpha-Ribazole 5'-phosphate in the cytosol_0. Nicotinate nucleotide dimethylbenzimidazole phospho D ribosyltransferase (EC 2.4.2.21), encoded by Pseudomonas_E_iridis_S37_bc32__testmultiplegenomes.RAST.CDS.3266.
- H2O + alpha-Ribazole 5'-phosphate => Phosphate + alpha-Ribazole in the cytosol_0. alpha-ribazole 5-phosphate phosphatase (EC 3.1.3.73), encoded by Pseudomonas_E_iridis_S37_bc32__testmultiplegenomes.RAST.CDS.3265.

Genes: Pseudomonas_E_iridis_S37_bc32__testmultiplegenomes.RAST.CDS.1992, Pseudomonas_E_iridis_S37_bc32__testmultiplegenomes.RAST.CDS.194, Pseudomonas_E_iridis_S37_bc32__testmultiplegenomes.RAST.CDS.2680, Pseudomonas_E_iridis_S37_bc32__testmultiplegenomes.RAST.CDS.4522, Pseudomonas_E_iridis_S37_bc32__testmultiplegenomes.RAST.CDS.3270, Pseudomonas_E_iridis_S37_bc32__testmultiplegenomes.RAST.CDS.4312, Pseudomonas_E_iridis_S37_bc32__testmultiplegenomes.RAST.CDS.5243, Pseudomonas_E_iridis_S37_bc32__testmultiplegenomes.RAST.CDS.5244, Pseudomonas_E_iridis_S37_bc32__testmultiplegenomes.RAST.CDS.530, Pseudomonas_E_iridis_S37_bc32__testmultiplegenomes.RAST.CDS.3273, Pseudomonas_E_iridis_S37_bc32__testmultiplegenomes.RAST.CDS.4846, Pseudomonas_E_iridis_S37_bc32__testmultiplegenomes.RAST.CDS.281, Pseudomonas_E_iridis_S37_bc32__testmultiplegenomes.RAST.CDS.5264, Pseudomonas_E_iridis_S37_bc32__testmultiplegenomes.RAST.CDS.1252, Pseudomonas_E_iridis_S37_bc32__testmultiplegenomes.RAST.CDS.1422, Pseudomonas_E_iridis_S37_bc32__testmultiplegenomes.RAST.CDS.3269, Pseudomonas_E_iridis_S37_bc32__testmultiplegenomes.RAST.CDS.3267, Pseudomonas_E_iridis_S37_bc32__testmultiplegenomes.RAST.CDS.5785, Pseudomonas_E_iridis_S37_bc32__testmultiplegenomes.RAST.CDS.3268, Pseudomonas_E_iridis_S37_bc32__testmultiplegenomes.RAST.CDS.3064, Pseudomonas_E_iridis_S37_bc32__testmultiplegenomes.RAST.CDS.4314, Pseudomonas_E_iridis_S37_bc32__testmultiplegenomes.RAST.CDS.1798, Pseudomonas_E_iridis_S37_bc32__testmultiplegenomes.RAST.CDS.1792, Pseudomonas_E_iridis_S37_bc32__testmultiplegenomes.RAST.CDS.4315, Pseudomonas_E_iridis_S37_bc32__testmultiplegenomes.RAST.CDS.3265, Pseudomonas_E_iridis_S37_bc32__testmultiplegenomes.RAST.CDS.4893, Pseudomonas_E_iridis_S37_bc32__testmultiplegenomes.RAST.CDS.3264, Pseudomonas_E_iridis_S37_bc32__testmultiplegenomes.RAST.CDS.4311, Pseudomonas_E_iridis_S37_bc32__testmultiplegenomes.RAST.CDS.3272, Pseudomonas_E_iridis_S37_bc32__testmultiplegenomes.RAST.CDS.419, Pseudomonas_E_iridis_S37_bc32__testmultiplegenomes.RAST.CDS.5674, Pseudomonas_E_iridis_S37_bc32__testmultiplegenomes.RAST.CDS.3266, Pseudomonas_E_iridis_S37_bc32__testmultiplegenomes.RAST.CDS.4313, Pseudomonas_E_iridis_S37_bc32__testmultiplegenomes.RAST.CDS.4316